Thiamine metabolism in an organism or community that the file does not name
Subsystem of SRR9206215.asm1 (Gibbons-Lab/2021_microbiome_course_data), a genome-scale metabolic model of an organism or community that the file does not name. It holds 5 reactions and 3 genes.
The model file names no subsystems; reactions are grouped by the subsystem or pathway that their identifiers have in BiGG, VMH, KEGG or MetaCyc, so a group may be only a fragment of its pathway.

- 5-amino-1-(5-phospho-D-ribosyl)imidazole + 2 H+ -> 4-Amino-5-hydroxymethyl-2-methylpyrimidine + Glycolaldehyde + Phosphate in the cytosol. 4 amino 5 hydroxymethyl 2 methylpyrimidine synthetase, encoded by k141_51_128.
- H2O + Thiamin monophosphate -> Phosphate + Thiamin in the cytosol. Thiamin phosphatase (EC 3.1.3.2), no gene assigned.
- ATP + Thiamin -> AMP + H+ + Thiamine diphosphate in the cytosol. Thiamine diphosphokinase (EC 2.7.6.2), encoded by k141_16_110.
- H2O + Thiamin -> 4-Amino-5-hydroxymethyl-2-methylpyrimidine + 4-Methyl-5-(2-hydroxyethyl)-thiazole + H+ in the cytosol. Thiaminase (EC 3.5.99.2), no gene assigned.
- L-Cysteine + 1-deoxy-D-xylulose + Oxidized ferredoxin + L-Tyrosine -> 4-Hydroxy-benzyl alcohol + 4-Methyl-5-(2-hydroxyethyl)-thiazole + CO2 + Reduced ferredoxin + H2O + 2 H+ + Ammonium + Pyruvate in the cytosol. Thiazole synthesis from xylulose, encoded by k141_51_129.

Genes: k141_51_128, k141_51_129, k141_16_110